Cardiolipin Biosynthesis CL(10:0/a-13:0/i-22:0/25:0) (SMP0179587, PW181279)

Organism: Homo sapiens
Category: Metabolite Pathway / Metabolic

Description:
Cardiolipin (CL) is an important component of the inner mitochondrial membrane where it constitutes about 20% of the total lipid composition. It is essential for the optimal function of numerous enzymes that are involved in mitochondrial energy metabolism (Wikipedia). Cardiolipin biosynthesis occurs mainly in the mitochondria, but there also exists an alternative synthesis route for CDP-diacylglycerol that takes place in the endoplasmic reticulum. This second route may supplement this pathway. All membrane-localized enzymes are coloured dark green in the image. First, dihydroxyacetone phosphate (or glycerone phosphate) from glycolysis is used by the cytosolic enzyme glycerol-3-phosphate dehydrogenase [NAD(+)] to synthesize sn-glycerol 3-phosphate. Second, the mitochondrial outer membrane enzyme glycerol-3-phosphate acyltransferase esterifies an acyl-group to the sn-1 position of sn-glycerol 3-phosphate to form 1-acyl-sn-glycerol 3-phosphate (lysophosphatidic acid or LPA). Third, the enzyme 1-acyl-sn-glycerol-3-phosphate acyltransferase converts LPA into phosphatidic acid (PA or 1,2-diacyl-sn-glycerol 3-phosphate) by esterifying an acyl-group to the sn-2 position of the glycerol backbone. PA is then transferred to the inner mitochondrial membrane to continue cardiolipin synthesis. Fourth, magnesium-dependent phosphatidate cytidylyltransferase catalyzes the conversion of PA into CDP-diacylglycerol. Fifth, CDP-diacylglycerol--glycerol-3-phosphate 3-phosphatidyltransferase synthesizes phosphatidylglycerophosphate (PGP). Sixth, phosphatidylglycerophosphatase and protein-tyrosine phosphatase dephosphorylates PGP to form phosphatidylglycerol (PG). Last, cardiolipin synthase catalyzes the synthesis of cardiolipin by transferring a phosphatidyl group from a second CDP-diacylglycerol to PG. It requires a divalent metal cation cofactor.

References:
PMID 16678169, PMID 21173190, PMID 22409430, PMID 18238778, PMID 16460752, PMID 24549054, PMID 7772607, PMID 14702039, PMID 17974005